Path2Models BMID000000140483: Tyrosine metabolism
Organism: Yersinia pseudotuberculosis serotype IB (strain PB1/+)
19 reactions and 24 genes.
The model assigns no subsystems; reactions are grouped by the KEGG pathway of their KEGG reaction, so a group may be only a fragment of its pathway. Arrows are two-way because the pipeline did not curate directions.

1. Succinate-semialdehyde:NADP+ oxidoreductase, EC 1.2.1.16, 1.2.1.79
   2 H(+) + succinate(2-) + NADPH ⇌ 4-oxobutanoate + H2O + NADP(+)  (intracellular)
   Genes: YPTS_1415 or YPTS_3731 or MetaCyc_GHIH_3871_MONOMER

2. 5-carboxymethyl-2-hydroxymuconic-semialdehyde:NADP+ oxidoreductase, EC 1.1.1.312, 1.2.1.45
   H(+) + H(+) + (3E)-5-oxopent-3-ene-1,2,5-tricarboxylate + NADPH ⇌ 5-Carboxymethyl-2-hydroxymuconic semialdehyde + H2O + NADP(+)  (intracellular)
   Genes: YPTS_1763

3. 3,4-Dihydroxyphenylacetate:oxygen 2,3-oxidoreductase (decyclizing), EC 1.13.11.15
   H(+) + 5-Carboxymethyl-2-hydroxymuconic semialdehyde ⇌ dioxygen + (3,4-dihydroxyphenyl)acetate  (intracellular)
   Genes: YPTS_1764 or MetaCyc_GHIH_1883_MONOMER

4. 4-hydroxyphenylacetate,NADH:oxygen oxidoreductase (3-hydroxylating), EC 1.14.14.9
   H2O + (3,4-dihydroxyphenyl)acetate + NAD(+) ⇌ H(+) + NADH(2-) + dioxygen + 4-hydroxyphenylacetate  (intracellular)
   Genes: YPTS_1769 or YPTS_1770

5. Succinate-semialdehyde:NAD+ oxidoreductase, EC 1.2.1.16, 1.2.1.24
   2 H(+) + NADH(2-) + succinate(2-) ⇌ 4-oxobutanoate + H2O + NAD(+)  (intracellular)
   Genes: YPTS_1415 or YPTS_3731 or MetaCyc_GHIH_3871_MONOMER

6. 3,4-dihydroxyphenylethyleneglycol:NAD+ oxidoreductase, EC 1.1.1.1
   3,4-dihydroxyphenylethyleneglycol + NAD(+) ⇌ H(+) + NADH(2-) + 3,4-dihydroxymandelaldehyde  (intracellular)
   Genes: YPTS_1627 or YPTS_2171

7. 3-Hydroxyphenylacetate,NADH:oxygen oxidoreductase (3-hydroxylating), EC 1.14.14.9
   H2O + (3,4-dihydroxyphenyl)acetate + NAD(+) ⇌ H(+) + NADH(2-) + 3-hydroxyphenylacetate + dioxygen  (intracellular)
   Genes: YPTS_1769 or YPTS_1770

8. 5-carboxymethyl-2-hydroxymuconic-semialdehyde:NAD+ oxidoreductase, EC 1.1.1.312, 1.2.1.45, 1.2.1.60
   2 H(+) + NADH(2-) + (3E)-5-oxopent-3-ene-1,2,5-tricarboxylate ⇌ 5-Carboxymethyl-2-hydroxymuconic semialdehyde + H2O + NAD(+)  (intracellular)
   Genes: YPTS_1763 or MetaCyc_GHIH_1882_MONOMER

9. L-Tyrosine:oxygen oxidoreductase (deaminating), EC 1.4.3.2
   H(+) + H2O + dioxygen + L-tyrosine zwitterion ⇌ H(+) + NH4(+) + 3-(4-hydroxyphenyl)pyruvate + hydrogen peroxide  (intracellular)
   Genes: YPTS_0400 or YPTS_1536 or YPTS_1669

10. L-tyrosine:2-oxoglutarate aminotransferase, EC 2.6.1.1, 2.6.1.5, 2.6.1.57, 2.6.1.9
   2-oxoglutarate + L-tyrosine zwitterion ⇌ 3-(4-hydroxyphenyl)pyruvate + L-glutamate  (intracellular)
   Genes: YPTS_1536 or YPTS_1669 or YPTS_0400 or MetaCyc_GHIH_498_MONOMER

11. L-tyrosine:pyruvate aminotransferase, EC 2.6.1.58
   pyruvate + L-tyrosine zwitterion ⇌ 3-(4-hydroxyphenyl)pyruvate + L-alanine zwitterion  (intracellular)
   Genes: YPTS_0400 or YPTS_1536 or YPTS_1669

12. 4-hydroxy-2-oxo-heptandioate succinate semialdehyde-lyase (pyruvate-forming), EC 4.1.2.-, 4.1.2.n4
   4-oxobutanoate + pyruvate ⇌ 4-hydroxy-2-ketopimelate  (intracellular)
   Genes: YPTS_1767 or MetaCyc_GHIH_1886_MONOMER

13. R04895, EC 4.2.1.-
   2-oxohept-3-enedioate + H2O ⇌ 4-hydroxy-2-ketopimelate  (intracellular)
   Genes: YPTS_1766 or MetaCyc_GHIH_1885_MONOMER

14. R04131, EC 4.2.1.-
   H2O + 2-Oxohept-3-enedioate ⇌ 4-hydroxy-2-ketopimelate  (intracellular)
   Genes: YPTS_1766

15. 3,4-Dihydroxy-L-phenylalanine carboxy-lyase, EC 4.1.1.25, 4.1.1.28
   H(+) + L-dopa zwitterion ⇌ CO(2) + dopamine  (intracellular)
   Genes: YPTS_1322 or MetaCyc_GHIH_1440_MONOMER

16. L-tyrosine carboxy-lyase (tyramine-forming), EC 4.1.1.25, 4.1.1.28
   H(+) + L-tyrosine zwitterion ⇌ CO(2) + tyramine  (intracellular)
   Genes: YPTS_1322

17. 5-oxopent-3-ene-1,2,5-tricarboxylate carboxy-lyase, EC 4.1.1.68
   H(+) + 5-Carboxy-2-oxohept-3-enedioate ⇌ CO(2) + 2-oxohept-3-enedioate  (intracellular)
   Genes: YPTS_1761 or YPTS_1762

18. R04134, EC 5.3.3.-
   2-oxohept-3-enedioate ⇌ 2-Oxohept-3-enedioate  (intracellular)
   Genes: YPTS_1761 or YPTS_1762

19. 5-Carboxymethyl-2-hydroxymuconate delta2,delta4-2-oxo,delta3-isomerase, EC 5.3.3.10
   (3E)-5-oxopent-3-ene-1,2,5-tricarboxylate ⇌ 5-Carboxy-2-oxohept-3-enedioate  (intracellular)
   Genes: YPTS_1765